A KEGG organism pathway
Organism: Paenibacillus mucilaginosus 3016 (Prokaryotes > Bacteria > Bacilli > Paenibacillus)
The steps and any description are KEGG's general ones. This genome's genes are matched to them by orthology.

[Genes]
* PM3016_7041: RpoA [K03040; EC 2.7.7.6]
* PM3016_7075: RpoB [K03043; EC 2.7.7.6]
* PM3016_7074: RpoC [K03046; EC 2.7.7.6]
* PM3016_5249: RpoZ [K03060; EC 2.7.7.6]

Name of this pathway: RNA polymerase - Paenibacillus mucilaginosus 3016
KEGG pathway pmq03020
Class: Genetic Information Processing > Transcription
